Valine, leucine and isoleucine degradation in Brachyspira hyodysenteriae ATCC 27164
Subsystem of KBase model GCF_001676785.2, a genome-scale metabolic model of Brachyspira hyodysenteriae ATCC 27164. It holds 4 reactions and 2 genes.
The model file names no subsystems; reactions are grouped by the subsystem or pathway that their identifiers have in BiGG, VMH, KEGG or MetaCyc, so a group may be only a fragment of its pathway.

- NAD + 2-methyl-3-hydroxy-butyryl-CoA <=> NADH + H+ + 2-Methylacetoacetyl-CoA in the cytosol. (2S,3S)-3-hydroxy-2-methylbutanoyl-CoA:NAD+ oxidoreductase (EC 1.1.1.178, 1.1.1.35), encoded by BHYOB78_RS04760.
- Acetyl-CoA + Propionyl-CoA <=> CoA + 2-Methylacetoacetyl-CoA in the cytosol. acetyl-CoA:propanoyl-CoA 2-C-acetyltransferase (EC 2.3.1.16, 2.3.1.9), encoded by BHYOB78_RS04750.
- NADH + NH3 + H+ + 3-Methyl-2-oxobutanoate => H2O + NAD + L-Valine in the cytosol. L-Valine:NAD+ oxidoreductase(deaminating) (EC 1.4.1.-, 1.4.1.23, 1.4.1.9), no gene assigned.
- NADH + NH3 + H+ + 4MOP => H2O + NAD + L-Leucine in the cytosol. L-leucine:NAD+ oxidoreductase(deaminating) (EC 1.4.1.9), no gene assigned.